Pantothenate and CoA biosynthesis in an organism or community that the file does not name
Subsystem of 2014_08_27_model (marichards/methanococcus), a genome-scale metabolic model of an organism or community that the file does not name. It holds 11 reactions and 9 genes.
The model file names no subsystems; reactions are grouped by the subsystem or pathway that their identifiers have in BiGG, VMH, KEGG or MetaCyc, so a group may be only a fragment of its pathway.

1. ATP:pantothenate 4'-phosphotransferase (rxn12510_c0), EC 2.7.1.33
   ATP + PAN <=> ADP + 4-phosphopantothenate  (cytosol)
   Genes: mmp0398

2. phosphopantothenate-cysteine ligase (rxn09177_c0), EC 6.3.2.5
   CTP + L-Cysteine + 4-phosphopantothenate => CMP + PPi + R-4'-Phosphopantothenoyl-L-cysteine  (cytosol)
   Genes: mmp0204 or mmp1606

3. N-[(R)-4'-Phosphopantothenoyl]-L-cysteine carboxy-lyase (rxn02341_c0), EC 4.1.1.36
   H + R-4'-Phosphopantothenoyl-L-cysteine => CO2 + Phosphopantetheine  (cytosol)
   Genes: (mmp0204 or mmp1606) and (mmp0204 or mmp1606)

4. ATP:pantetheine-4'-phosphate adenylyltransferase (rxn02175_c0), EC 2.7.7.3
   ATP + Phosphopantetheine <=> PPi + Dephospho-CoA  (cytosol)
   Genes: mmp1093

5. ATP:dephospho-CoA 3'-phosphotransferase (rxn00100_c0), EC 2.7.1.24
   ATP + Dephospho-CoA => CoA + ADP  (cytosol)
   Genes: mmp1071 or mmp1282

6. (R)-4'-Phosphopantothenate:L-cysteine ligase (rxn12512_c0), EC 6.3.2.5, 6.3.2.51
   ATP + L-Cysteine + 4-phosphopantothenate => PPi + R-4'-Phosphopantothenoyl-L-cysteine + AMP  (cytosol)
   Genes: mmp0204 or mmp1606

7. 2,3-Dihydroxy-3-methylbutanoate:NADP+ oxidoreductase (isomerizing) (rxn02186_c0), EC 1.1.1.86
   H + NADPH + ALCTT <=> NADP + 2_3-Dihydroxy-isovalerate  (cytosol)
   Genes: mmp0654

8. 2,3-Dihydroxy-3-methylbutanoate hydro-lyase (rxn00898_c0), EC 4.2.1.9
   2_3-Dihydroxy-isovalerate => H2O + 3-Methyl-2-oxobutanoate  (cytosol)
   Genes: mmp0318

9. 5,10-Methylenetetrahydrofolate:3-methyl-2-oxobutanoate (rxn00912_c0), EC 2.1.2.11
   H2O + 3-Methyl-2-oxobutanoate + 5-10-Methylenetetrahydrofolate => 2-Dehydropantoate + Tetrahydrofolate  (cytosol)

10. (R)-Pantoate:NADP+ 2-oxidoreductase (rxn01790_c0), EC 1.1.1.169
   NADP + Pantoate <=> H + NADPH + 2-Dehydropantoate  (cytosol)
   Genes: mmp0672 or mmp0654

11. CoA:apo-[acyl-carrier-protein] pantetheinephosphotransferase (rxn06023_c0), EC 2.7.8.-, 2.7.8.7
   CoA + apo-ACP => ACP + Adenosine_3-5-bisphosphate  (cytosol)